Atrazine degradation in Limosilactobacillus reuteri
Subsystem of Lactobacillus reuteri strain KLR2006 (Tjmoutinho/Lactobacillus), a genome-scale metabolic model of Limosilactobacillus reuteri. It holds 4 reactions and 3 genes.
The model file names no subsystems; reactions are grouped by the subsystem or pathway that their identifiers have in BiGG, VMH, KEGG or MetaCyc, so a group may be only a fragment of its pathway.

1. rxn04779 (rxn04779_c), EC 3.5.4.-
   H2O + H+ + Cyromazine <=> NH3 + N-Cyclopropylammeline  (cytosol)
   Genes: 1598_._306_._peg_._1370

2. rxn04780 (rxn04780_c), EC 3.5.4.-
   H2O + H+ + N-Cyclopropylammeline <=> NH3 + N-Cyclopropylammelide  (cytosol)
   Genes: 1598_._306_._peg_._1370

3. rxn04781 (rxn04781_c), EC 3.5.4.-
   H2O + H+ + N-Cyclopropylammelide <=> Cyanuric acid + Cyclopropylamine  (cytosol)
   Genes: 1598_._306_._peg_._1370

4. biuret amidohydrolase (rxn03849_c), EC 3.5.1.84
   H2O + Biuret <=> NH3 + Allophanate  (cytosol)
   Genes: 1598_._306_._peg_._1356 or 1598_._306_._peg_._494